Valine, leucine and isoleucine biosynthesis in Desulfomonile tiedjei (strain ATCC 49306 / DSM 6799 / DCB-1)
Subsystem of Path2Models BMID000000142679, a genome-scale metabolic model of Desulfomonile tiedjei (strain ATCC 49306 / DSM 6799 / DCB-1). It holds 23 reactions and 13 genes.
The model assigns no subsystems; reactions are grouped by the KEGG pathway of their KEGG reaction, so a group may be only a fragment of its pathway. Arrows are two-way because the pipeline did not curate directions.

reaction | equation | compartment | EC | gene rule | PMID
MNXR15483_i: R03898 | H2O + citraconate(2-) ⇌ D-erythro-3-methylmalate(2-) | intracellular | 4.2.1.35 | Desti_0522 or Desti_0547 | -
MNXR14719_i: (2R,3S)-3-methylmalate:NAD+ oxidoreductase | NADH(2-) + CO(2) + 2-oxobutanoate ⇌ D-erythro-3-methylmalate(2-) + NAD(+) | intracellular | 1.1.1.85, 1.1.1.n5 | Desti_4150 | -
MNXR3132_i: 3-Isopropylmalate:NAD+ oxidoreductase | H(+) + NADH(2-) + (2S)-2-isopropyl-3-oxosuccinate(2-) ⇌ NAD(+) + (2R,3S)-3-isopropylmalate(2-) | intracellular | 1.1.1.85 | Desti_4150 | -
MNXR3133_i: 3-Isopropylmalate hydro-lyase | (2R,3S)-3-isopropylmalate(2-) ⇌ 2-isopropylmaleate(2-) + H2O | intracellular | 4.2.1.33 | Desti_0522 or Desti_0547 | -
MNXR3134_i: 2-Isopropylmalate hydro-lyase | (2S)-2-isopropylmalate(2-) ⇌ 2-isopropylmaleate(2-) + H2O | intracellular | 4.2.1.33 | Desti_0522 or Desti_0547 | -
MNXR5732_i: L-leucine:NAD+ oxidoreductase (deaminating) | H(+) + NADH(2-) + NH4(+) + 4-methyl-2-oxopentanoate ⇌ L-leucine zwitterion + H2O + NAD(+) | intracellular | 1.4.1.9 | Desti_0558 or Desti_3054 | -
MNXR31792_i: L-Leucine:2-oxoglutarate aminotransferase | 4-methyl-2-oxopentanoate + L-glutamate ⇌ L-leucine zwitterion + 2-oxoglutarate | intracellular | 2.6.1.42, 2.6.1.6, 2.6.1.67 | Desti_0558 or Desti_3054 | -
MNXR32586_i: L-Valine:2-oxoglutarate aminotransferase | 3-methyl-2-oxobutanoate + L-glutamate ⇌ L-valine zwitterion + 2-oxoglutarate | intracellular | 2.6.1.42, 2.6.1.6 | Desti_0558 or Desti_3054 | -
MNXR31743_i: L-Isoleucine:2-oxoglutarate aminotransferase | 2-oxoglutarate + L-isoleucine zwitterion ⇌ (S)-3-methyl-2-oxovalerate + L-glutamate | intracellular | 2.6.1.42, 2.6.1.67 | Desti_0558 or Desti_3054 | -
MNXR1536_i: (R)-2,3-Dihydroxy-3-methylpentanoate hydro-lyase | H2O + (S)-3-methyl-2-oxovalerate ⇌ (2R,3R)-2,3-dihydroxy-3-methylpentanoate | intracellular | 4.2.1.9 | Desti_2692 | -
MNXR15892_i: (R)-2,3-Dihydroxy-3-methylpentanoate:NADP+ oxidoreductase (isomerizing) | H(+) + (R)-3-hydroxy-3-methyl-2-oxopentanoate + NADPH ⇌ (2R,3R)-2,3-dihydroxy-3-methylpentanoate + NADP(+) | intracellular | 1.1.1.86 | Desti_0335 | -
MNXR15675_i: (R)-2,3-Dihydroxy-3-methylbutanoate:NADP+ oxidoreductase (isomerizing) | H(+) + 3-hydroxy-3-methyl-2-oxobutanoate + NADPH ⇌ NADP(+) + 2,3-dihydroxy-3-methylbutanoate | intracellular | 1.1.1.86 | Desti_0335 | -
MNXR1535_i: 2,3-Dihydroxy-3-methylbutanoate hydro-lyase | 2,3-dihydroxy-3-methylbutanoate ⇌ H2O + 3-methyl-2-oxobutanoate | intracellular | 4.2.1.9 | Desti_2692 | -
MNXR3135_i: acetyl-CoA:3-methyl-2-oxobutanoate C-acetyltransferase (thioester-hydrolysing, carboxymethyl-forming) | H2O + acetyl-CoA(4-) + 3-methyl-2-oxobutanoate ⇌ H(+) + CoA + (2S)-2-isopropylmalate(2-) | intracellular | 2.3.3.13, 4.1.3.12 | Desti_0234 or Desti_1206 or Desti_2998 | -
MNXR5342_i: L-Valine:pyruvate aminotransferase | 3-methyl-2-oxobutanoate + L-alanine zwitterion ⇌ L-valine zwitterion + pyruvate | intracellular | 2.6.1.66 | Desti_0558 or Desti_3054 | -
MNXR385_i: pyruvate:2-oxobutanoate acetaldehydetransferase (decarboxylating) | H(+) + 2-oxobutanoate + pyruvate ⇌ (S)-2-hydroxy-2-ethyl-3-oxobutanoate + CO(2) | intracellular | 2.2.1.6, 4.1.3.18 | Desti_0050 or Desti_0051 or Desti_4903 | -
MNXR15893_i: (S)-2-Aceto-2-hydroxybutanoate:NADP+ oxidoreductase (isomerizing) | (S)-2-hydroxy-2-ethyl-3-oxobutanoate ⇌ (R)-3-hydroxy-3-methyl-2-oxopentanoate | intracellular | 1.1.1.86, 5.4.99.3 | Desti_0335 | -
MNXR392_i: pyruvate:pyruvate acetaldehydetransferase (decarboxylating) | H(+) + 2 pyruvate ⇌ CO(2) + 2-acetyllactate | intracellular | 2.2.1.6, 4.1.3.18 | Desti_0050 or Desti_0051 or Desti_4903 | -
MNXR6714_i: 2-Acetolactate methylmutase | 3-hydroxy-3-methyl-2-oxobutanoate ⇌ 2-acetyllactate | intracellular | 1.1.1.86, 5.4.99.3 | Desti_0335 | -
MNXR3962_i: R01652 | H(+) + (2S)-2-isopropyl-3-oxosuccinate(2-) ⇌ CO(2) + 4-methyl-2-oxopentanoate | intracellular | 1.1.1.85 | Desti_4150 | -
MNXR14818_i: L-Valine:NAD+ oxidoreductase(deaminating) | H(+) + NADH(2-) + NH4(+) + 3-methyl-2-oxobutanoate ⇌ L-valine zwitterion + H2O + NAD(+) | intracellular | 1.4.1.23, 1.4.1.9 | Desti_0558 or Desti_3054 | -
MNXR14982_i: L-Isoleucine:NAD+ oxidoreductase(deaminating) | H2O + L-isoleucine zwitterion + NAD(+) ⇌ H(+) + NADH(2-) + NH4(+) + (S)-3-methyl-2-oxovalerate | intracellular | 1.4.1.9 | Desti_0558 or Desti_3054 | -
MNXR7636_i: (R)-2-Methylmalate hydro-lyase | H2O + citraconate(2-) ⇌ D-citramalate(2-) | intracellular | 4.2.1.35 | Desti_0522 or Desti_0547 | -

Genes: Desti_0558, Desti_3054, Desti_0522, Desti_0547, Desti_4150, Desti_0335, Desti_0234, Desti_1206, Desti_2998, Desti_2692, Desti_0050, Desti_0051, Desti_4903